Insect hormone biosynthesis in Erythrobacter litoralis (strain HTCC2594)
Subsystem of Path2Models BMID000000141176, a genome-scale metabolic model of Erythrobacter litoralis (strain HTCC2594). It holds 1 reaction.
The model assigns no subsystems; reactions are grouped by the KEGG pathway of their KEGG reaction, so a group may be only a fragment of its pathway. Arrows are two-way because the pipeline did not curate directions.

1. 2-trans,6-trans-farnesol:NADP+ 1-oxidoreductase, EC 1.1.1.216
   H(+) + (2E,6E)-farnesal + NADPH <=> (2E,6E)-farnesol + NADP(+)  (intracellular)